One subsystem of Gut microbiome atlas model msp_1111, a genome-scale metabolic model of [Clostridium] sp. CAG:568 (metagenomic species pangenome msp_1111): 6 reactions.
The model file names no subsystems; reactions are grouped by the subsystem or pathway that their identifiers have in BiGG, VMH, KEGG or MetaCyc, so a group may be only a fragment of its pathway.

1. GTP 7,8-8,9-dihydrolase (pyrophosphate-forming), EC 3.5.4.25
   3 H2O + GTP → PPi + Formate + H+ + 2,5-Diamino-6-(5'-phosphoribosylamino)-4-pyrimidineone  (cytosol)

2. pyrimidine phosphatase, EC 3.1.3.-
   H2O + 5-Amino-6--5-phosphoribitylaminouracil → Phosphate + H+ + 4--1-D-Ribitylamino-5-aminouracil  (cytosol)

3. 3,4-Dihydroxy-2-butanone 4-phosphate synthase, EC 4.1.99.12
   D-Ribulose5-phosphate → Formate + H+ + 3-4-dihydroxy-2-butanone4-phosphate  (cytosol)

4. ATP:FMN adenylyltransferase, EC 2.7.7.2
   ATP + FMN → PPi + FAD  (cytosol)

5. Riboflavin-5-phosphate phosphohydrolase (acid optimum), EC 3.1.3.2
   H2O + FMN → Phosphate + H+ + Riboflavin  (cytosol)

6. ATP:riboflavin 5'-phosphotransferase, EC 2.7.1.26
   ATP + Riboflavin → ADP + FMN  (cytosol)

Subsystem: Riboflavin metabolism